One subsystem of bin_5_unicycler (gzampieri/coco_paper), a genome-scale metabolic model of an organism or community that the file does not name: 65 reactions and 2 genes.
The model file names no subsystems; reactions are grouped by the subsystem or pathway that their identifiers have in BiGG, VMH, KEGG or MetaCyc, so a group may be only a fragment of its pathway.

1. 4-hydroxy-benzyl alcohol transport via diffusion (extracellular to periplasm)
   4-Hydroxy-benzyl alcohol [extracellular space] <=> 4-Hydroxy-benzyl alcohol [periplasm]
   Genes: bin_5_unicycler__1_1065 or bin_5_unicycler__1_326

2. LalaDgluMdapDala (pentapeptide) transport via diffusion (extracellular to periplasm)
   L-alanine-D-glutamate-meso-2,6-diaminoheptanedioate-D-alanine [extracellular space] <=> L-alanine-D-glutamate-meso-2,6-diaminoheptanedioate-D-alanine [periplasm]

3. Acetate transport via diffusion (extracellular to periplasm)
   Acetate [extracellular space] <=> Acetate [periplasm]
   Genes: bin_5_unicycler__1_1065 or bin_5_unicycler__1_326

4. Agmatine transport via diffusion (extracellular to periplasm)
   Agmatine [extracellular space] <=> Agmatine [periplasm]

5. D-alanyl-D-alanine (DalaDala) transport via diffusion (extracellular to periplasm)
   D-Alanyl-D-alanine [extracellular space] <=> D-Alanyl-D-alanine [periplasm]

6. Arsenite transport via diffusion (extracellular to periplasm)
   Arsenite [extracellular space] <=> Arsenite [periplasm]

7. L-aspartate transport via diffusion (extracellular to periplasm)
   L-Aspartate [extracellular space] <=> L-Aspartate [periplasm]

8. Butyrate transport via diffusion (extracellular to periplasm)
   Butyrate (n-C4:0) [extracellular space] <=> Butyrate (n-C4:0) [periplasm]
   Genes: bin_5_unicycler__1_1065 or bin_5_unicycler__1_326

9. Calcium (Ca+2) transport via diffusion (extracellular to periplasm), EC 3.6.3.8
   Calcium [extracellular space] <=> Calcium [periplasm]
   Genes: bin_5_unicycler__1_1065 or bin_5_unicycler__1_326

10. Cadmium (Cd+2) transport via diffusion (extracellular to periplasm)
   Cadmium [extracellular space] <=> Cadmium [periplasm]
   Genes: bin_5_unicycler__1_1065 or bin_5_unicycler__1_326

11. Chloride (Cl-1) transport via diffusion (extracellular to periplasm)
   Chloride [extracellular space] <=> Chloride [periplasm]
   Genes: bin_5_unicycler__1_1065 or bin_5_unicycler__1_326

12. Chloramphenicol transport via diffusion (extracellular to periplasm)
   Chloramphenicol [extracellular space] <=> Chloramphenicol [periplasm]

13. CO2 transport via diffusion (extracellular to periplasm)
   CO2 [extracellular space] <=> CO2 [periplasm]
   Genes: bin_5_unicycler__1_1065 or bin_5_unicycler__1_326

14. Cobalt (Co+2) transport via diffusion (extracellular to periplasm)
   Co2+ [extracellular space] <=> Co2+ [periplasm]
   Genes: bin_5_unicycler__1_1065 or bin_5_unicycler__1_326

15. Copper (Cu+2) transport via diffusion (extracellular to periplasm)
   Cu2+ [extracellular space] <=> Cu2+ [periplasm]
   Genes: bin_5_unicycler__1_1065 or bin_5_unicycler__1_326

16. L-cysteine transport via diffusion (extracellular to periplasm)
   L-Cysteine [extracellular space] <=> L-Cysteine [periplasm]

17. D-lactate transport via diffusion (extracellular to periplasm)
   D-Lactate [extracellular space] <=> D-Lactate [periplasm]

18. Doxorubicin transport via diffusion (extracellular to periplasm)
   Doxorubicin [extracellular space] <=> Doxorubicin [periplasm]

19. Deoxyribose transport via diffusion extracellular to periplasm
   Deoxyribose [extracellular space] <=> Deoxyribose [periplasm]

20. Ethanol transport via diffusion (extracellular to periplasm)
   Ethanol [extracellular space] <=> Ethanol [periplasm]
   Genes: bin_5_unicycler__1_1065 or bin_5_unicycler__1_326

21. Iron (II) transport via diffusion (extracellular to periplasm)
   Fe2+ [extracellular space] <=> Fe2+ [periplasm]
   Genes: bin_5_unicycler__1_1065 or bin_5_unicycler__1_326

22. Iron (III) transport via diffusion (extracellular to periplasm)
   Fe3+ [extracellular space] <=> Fe3+ [periplasm]
   Genes: bin_5_unicycler__1_1065 or bin_5_unicycler__1_326

23. Formate transport via diffusion (extracellular to periplasm)
   Formate [extracellular space] <=> Formate [periplasm]
   Genes: bin_5_unicycler__1_1065 or bin_5_unicycler__1_326

24. Fusidic acid transport via diffusion (extracellular to periplasm)
   Fusidic acid [extracellular space] <=> Fusidic acid [periplasm]

25. Glycero-3-phosphoethanolamine transport via diffusion (extracellular to periplasm)
   Sn-Glycero-3-phosphoethanolamine [extracellular space] <=> Sn-Glycero-3-phosphoethanolamine [periplasm]

26. D-galacturonate transport via diffusion (extracellular to periplasm)
   D-Galacturonate [extracellular space] <=> D-Galacturonate [periplasm]
   Genes: bin_5_unicycler__1_1065 or bin_5_unicycler__1_326

27. D-glucuronat transport via diffusion (extracellular to periplasm)
   D-Glucuronate [extracellular space] <=> D-Glucuronate [periplasm]
   Genes: bin_5_unicycler__1_1065 or bin_5_unicycler__1_326

28. Glycerol transport via diffusion (extracellular to periplasm)
   Glycerol [extracellular space] <=> Glycerol [periplasm]
   Genes: bin_5_unicycler__1_1065 or bin_5_unicycler__1_326

29. Glutathione transport via diffusion (extracellular to periplasm)
   Reduced glutathione [extracellular space] <=> Reduced glutathione [periplasm]

30. H2O transport via diffusion (extracellular to periplasm)
   H2O [extracellular space] <=> H2O [periplasm]
   Genes: bin_5_unicycler__1_1065 or bin_5_unicycler__1_326 (can also be spontaneous)

31. H2s transport via diffusion (extracellular to periplasm)
   Hydrogen sulfide [extracellular space] <=> Hydrogen sulfide [periplasm]

32. Hydrogen transport via diffusion (extracellular to periplasm)
   H2 [extracellular space] <=> H2 [periplasm]
   Genes: bin_5_unicycler__1_1065 or bin_5_unicycler__1_326

33. L-histidine transport via diffusion (extracellular to periplasm)
   L-Histidine [extracellular space] <=> L-Histidine [periplasm]

34. Proton transport via diffusion (extracellular to periplasm)
   H+ [extracellular space] <=> H+ [periplasm]
   Genes: bin_5_unicycler__1_1065 or bin_5_unicycler__1_326

35. Hypoxanthine transport via diffusion (extracellular to periplasm)
   Hypoxanthine [extracellular space] <=> Hypoxanthine [periplasm]
   Genes: bin_5_unicycler__1_1065 or bin_5_unicycler__1_326

36. L-isoleucine transport via diffusion (extracellular to periplasm)
   L-Isoleucine [extracellular space] <=> L-Isoleucine [periplasm]
   Genes: bin_5_unicycler__1_1065 or bin_5_unicycler__1_326

37. Potassium transport via diffusion (extracellular to periplasm)
   Potassium [extracellular space] <=> Potassium [periplasm]
   Genes: bin_5_unicycler__1_1065 or bin_5_unicycler__1_326

38. L-leucine transport via diffusion (extracellular to periplasm)
   L-Leucine [extracellular space] <=> L-Leucine [periplasm]
   Genes: bin_5_unicycler__1_1065 or bin_5_unicycler__1_326

39. L-lactate transport via diffusion (extracellular to periplasm)
   L-Lactate [extracellular space] <=> L-Lactate [periplasm]

40. L-lysine transport via diffusion (extracellular to periplasm)
   L-Lysine [extracellular space] <=> L-Lysine [periplasm]
   Genes: bin_5_unicycler__1_1065 or bin_5_unicycler__1_326

41. Methanol transport via diffusion (extracellular to periplasm)
   Methanol [extracellular space] <=> Methanol [periplasm]
   Genes: bin_5_unicycler__1_1065 or bin_5_unicycler__1_326

42. Magnesium (Mg+2) transport via diffusion (extracellular to periplasm)
   Magnesium [extracellular space] <=> Magnesium [periplasm]
   Genes: bin_5_unicycler__1_1065 or bin_5_unicycler__1_326

43. Minocycline transport via diffusion (extracellular to periplasm)
   Minocycline [extracellular space] <=> Minocycline [periplasm]

44. Manganese (Mn+2) transport via diffusion (extracellular to periplasm)
   Mn2+ [extracellular space] <=> Mn2+ [periplasm]
   Genes: bin_5_unicycler__1_1065 or bin_5_unicycler__1_326

45. Molybdate transport via diffusion (extracellular to periplasm)
   Molybdate [extracellular space] <=> Molybdate [periplasm]
   Genes: bin_5_unicycler__1_1065 or bin_5_unicycler__1_326

46. Sodium transport via diffusion (extracellular to periplasm)
   Sodium [extracellular space] <=> Sodium [periplasm]
   Genes: bin_5_unicycler__1_1065 or bin_5_unicycler__1_326

47. Ammonia transport via diffusion (extracellular to periplasm)
   Ammonium [extracellular space] <=> Ammonium [periplasm]
   Genes: bin_5_unicycler__1_1065 or bin_5_unicycler__1_326 (can also be spontaneous)

48. Nickel transport via diffusion (extracellular to periplasm)
   Nickel [extracellular space] <=> Nickel [periplasm]
   Genes: bin_5_unicycler__1_1065 or bin_5_unicycler__1_326

49. Nitrite transport via diffusion (extracellular to periplasm)
   Nitrite [extracellular space] <=> Nitrite [periplasm]
   Genes: bin_5_unicycler__1_1065 or bin_5_unicycler__1_326

50. Nitrate transport via diffusion (extracellular to periplasm)
   Nitrate [extracellular space] <=> Nitrate [periplasm]
   Genes: bin_5_unicycler__1_1065 or bin_5_unicycler__1_326

51. Ornithine transport via diffusion (extracellular to periplasm)
   Ornithine [extracellular space] <=> Ornithine [periplasm]

52. Phosphate transport via diffusion (extracellular to periplasm)
   Phosphate [extracellular space] <=> Phosphate [periplasm]
   Genes: bin_5_unicycler__1_1065 or bin_5_unicycler__1_326

53. Propionate transport via diffusion
   Propionate (n-C3:0) [extracellular space] <=> Propionate (n-C3:0) [periplasm]
   Genes: bin_5_unicycler__1_1065 or bin_5_unicycler__1_326

54. L-proline transport via diffusion (extracellular to periplasm)
   L-Proline [extracellular space] <=> L-Proline [periplasm]

55. Pyruvate transport via diffusion (extracellular to periplasm)
   Pyruvate [extracellular space] <=> Pyruvate [periplasm]
   Genes: bin_5_unicycler__1_1065 or bin_5_unicycler__1_326

56. Ribose transport via diffusion (extracellular to periplasm)
   D-Ribose [extracellular space] <=> D-Ribose [periplasm]

57. L-serine transport via diffusion (extracellular to periplasm)
   L-Serine [extracellular space] <=> L-Serine [periplasm]

58. Sulfite transport via diffusion (extracellular to periplasm)
   Sulfite [extracellular space] <=> Sulfite [periplasm]
   Genes: bin_5_unicycler__1_1065 or bin_5_unicycler__1_326

59. Sulfate transport via diffusion (extracellular to periplasm)
   Sulfate [extracellular space] <=> Sulfate [periplasm]
   Genes: bin_5_unicycler__1_1065 or bin_5_unicycler__1_326

60. Taurine transport via diffusion (extracellular to periplasm)
   Taurine [extracellular space] <=> Taurine [periplasm]
   Genes: bin_5_unicycler__1_1065 or bin_5_unicycler__1_326

61. L-threonine transport via diffusion (extracellular to periplasm)
   L-Threonine [extracellular space] <=> L-Threonine [periplasm]

62. Thiosulfate transport via diffusion (extracellular to periplasm)
   Thiosulfate [extracellular space] <=> Thiosulfate [periplasm]
   Genes: bin_5_unicycler__1_1065 or bin_5_unicycler__1_326

63. Tetracycline transport via diffusion (extracellular to periplasm)
   Tetracycline [extracellular space] <=> Tetracycline [periplasm]

64. L-valine transport via diffusion (extracellular to periplasm)
   L-Valine [extracellular space] <=> L-Valine [periplasm]
   Genes: bin_5_unicycler__1_1065 or bin_5_unicycler__1_326

65. Zinc (Zn+2) transport via diffusion (extracellular to periplasm)
   Zinc [extracellular space] <=> Zinc [periplasm]
   Genes: bin_5_unicycler__1_1065 or bin_5_unicycler__1_326

Genes: bin_5_unicycler__1_1065, bin_5_unicycler__1_326

Subsystem: Transport, Outer Membrane Porin